676.375 (emmamglass/ProbioticsAndWomensHealth): alpha-Linolenic acid metabolism
Organism: Vibrio fluvialis
3 reactions and 2 genes.
The model file names no subsystems; reactions are grouped by the subsystem or pathway that their identifiers have in BiGG, VMH, KEGG or MetaCyc, so a group may be only a fragment of its pathway.
Gene identifiers with a prefix, such as vfl:AL536_15885, appear to be sequence matches in KEGG and can belong to other species.

reaction | equation | compartment | EC | gene rule | PMID
rxn07689_c: rxn07689 | (+)-7-Isojasmonic acid CoA + Acetyl-CoA ⇌ 3-Oxo-OPC4-CoA + CoA | cytosol | 2.3.1.16 | vfl:AL536_15885 or vfl:AL536_20395 | -
rxn07681_c: rxn07681 | OPC6-CoA + Acetyl-CoA ⇌ 3-Oxo-OPC8-CoA + CoA | cytosol | 2.3.1.16 | vfl:AL536_15885 or vfl:AL536_20395 | -
rxn07685_c: rxn07685 | OPC4-CoA + Acetyl-CoA ⇌ 3-Oxo-OPC6-CoA + CoA | cytosol | 2.3.1.16 | vfl:AL536_15885 or vfl:AL536_20395 | -